Cardiolipin Biosynthesis CL(i-13:0/16:0/19:0/i-24:0) (SMP0235471)

Organism: Homo sapiens
Category: Metabolite Pathway / Metabolic

Description
Cardiolipin (CL) is an important component of the inner mitochondrial membrane where it constitutes about 20% of the total lipid composition. It is essential for the optimal function of numerous enzymes that are involved in mitochondrial energy metabolism (Wikipedia). Cardiolipin biosynthesis occurs mainly in the mitochondria, but there also exists an alternative synthesis route for CDP-diacylglycerol that takes place in the endoplasmic reticulum. This second route may supplement this pathway. All membrane-localized enzymes are coloured dark green in the image. First, dihydroxyacetone phosphate (or glycerone phosphate) from glycolysis is used by the cytosolic enzyme glycerol-3-phosphate dehydrogenase [NAD(+)] to synthesize sn-glycerol 3-phosphate. Second, the mitochondrial outer membrane enzyme glycerol-3-phosphate acyltransferase esterifies an acyl-group to the sn-1 position of sn-glycerol 3-phosphate to form 1-acyl-sn-glycerol 3-phosphate (lysophosphatidic acid or LPA). Third, the enzyme 1-acyl-sn-glycerol-3-phosphate acyltransferase converts LPA into phosphatidic acid (PA or 1,2-diacyl-sn-glycerol 3-phosphate) by esterifying an acyl-group to the sn-2 position of the glycerol backbone. PA is then transferred to the inner mitochondrial membrane to continue cardiolipin synthesis. Fourth, magnesium-dependent phosphatidate cytidylyltransferase catalyzes the conversion of PA into CDP-diacylglycerol. Fifth, CDP-diacylglycerol--glycerol-3-phosphate 3-phosphatidyltransferase synthesizes phosphatidylglycerophosphate (PGP). Sixth, phosphatidylglycerophosphatase and protein-tyrosine phosphatase dephosphorylates PGP to form phosphatidylglycerol (PG). Last, cardiolipin synthase catalyzes the synthesis of cardiolipin by transferring a phosphatidyl group from a second CDP-diacylglycerol to PG. It requires a divalent metal cation cofactor.

Reactions among these elements
1. Dihydroxyacetone phosphate + NADH => Glycerol 3-phosphate + NAD; catalyst: Glycerol-3-phosphate dehydrogenase [NAD(+)], cytoplasmic (GPD1)
2. Isotridecanoyl-CoA + Glycerol 3-phosphate => Coenzyme A + LysoPA(i-13:0/0:0); catalyst: Glycerol-3-phosphate acyltransferase (GPAM)

Proteins
Glycerol-3-phosphate dehydrogenase [NAD(+)], cytoplasmic (GPD1, P21695); 1-Acyl-sn-glycerol-3-phosphate acyltransferase epsilon (AGPAT5, Q9NUQ2); Phosphatidate cytidylyltransferase 2 (CDS2, O95674); CDP-diacylglycerol--glycerol-3-phosphate 3-phosphatidyltransferase, mitochondrial (PGS1, Q32NB8); Phosphatidylglycerophosphatase and protein-tyrosine phosphatase 1 (PTPMT1, Q8WUK0); Cardiolipin synthase (CRLS1, Q9UJA2); Glycerol-3-phosphate acyltransferase

Genes in the diagram
GPAM

Metabolites
Coenzyme A; Cytidine monophosphate; Cytidine triphosphate; Dihydroxyacetone phosphate; Glycerol 3-phosphate; Hydrogen Ion; Isotridecanoyl-CoA; LysoPA(i-13:0/0:0); NAD; NADH; PG(16:0/16:0); Phosphate; Pyrophosphate; Water

References
PMID 16678169, PMID 21173190, PMID 22409430, PMID 18238778, PMID 16460752, PMID 24549054, PMID 7772607, PMID 14702039, PMID 17974005